Glutamate metabolism in Escherichia coli KTE199
Subsystem of AGORA2 Escherichia coli KTE199, a genome-scale metabolic model of Escherichia coli KTE199, version 2.01. It holds 12 reactions and 22 genes.

reaction | equation | compartment | EC | gene rule | PMID
GLUHL: D-Glutamate hydro-lyase (cyclizing) | D-Glutamate <-> 5-Oxo-D-proline + H2O | cytosol | - | A159_RS13760 | -
GLUR: glutamate racemase | D-Glutamate <-> L-glutamate | cytosol | 5.1.1.3 | 1181745.3.3999.peg | -
ABTAr: 4-aminobutyrate transaminase | 4-Aminobutanoate + 2-Oxoglutarate <-> L-glutamate + Succinic semialdehyde | cytosol | 2.6.1.19 | A159_RS18840 or A159_RS13625 | -
ALATA_L: L-Alanine Transaminase | 2-Oxoglutarate + L-alanine <-> L-glutamate + Pyruvate | cytosol | 2.6.1.2 | 1181745.3.1992.peg | -
G1PT: ATP:L-glutamate 1-phosphotransferase | ATP + L-glutamate + H+ <-> ADP + L-Glutamyl 1-phosphate | cytosol | - | WP_000111269.1 or A159_RS12145 | -
GLNS: Glutamine Synthetase | ATP + L-glutamate + Ammonium -> ADP + L-glutamine + H+ + phosphate | cytosol | 6.3.1.2 | 1181745.3.3872_18.peg | -
GLUN: glutaminase | L-glutamine + H2O -> L-glutamate + Ammonium | cytosol | 1.4.1.13, 1.4.7.1, 3.5.1.2, 3.5.1.38, 4.3.3.6, 6.3.4.2, 6.3.5.2, 6.3.5.4, 6.3.5.5 | 1181745.3.365.peg or 1181745.3.5017.peg | -
GLUDC: Glutamate Decarboxylase | L-glutamate + H+ -> 4-Aminobutanoate + CO2 | cytosol | 4.1.1.15 | (A159_RS08795 or WP_000358933.1 or A159_RS23340) or (WP_001295380.1 or WP_001550466.1) | -
GLUOX: L-Glutamate:NADP+ oxidoreductase (transaminating) | 2 L-glutamate + NADP+ <-> 2-Oxoglutarate + L-glutamine + H+ + NADPH | cytosol | 1.4.1.13 | A159_RS10260 and (A159_RS13700 or A159_RS10255) | -
GLUSx: glutamate synthase (NADH2) | 2-Oxoglutarate + L-glutamine + H+ + NADH -> 2 L-glutamate + NAD+ | cytosol | 1.4.1.13 | 1181745.3.2150_2.peg or 1181745.3.3103_1.peg or 1181745.3.3104_2.peg | -
P5CD: 1-pyrroline-5-carboxylate dehydrogenase | 1-Pyrroline-5-carboxylate + 2 H2O + NAD+ -> L-glutamate + H+ + NADH | cytosol | 1.5.1.12 | A159_RS20465 | -
PUTA3: 1-pyrroline-5-carboxylate dehydrogenase | L-Glutamate 5-semialdehyde + H2O + NAD+ -> L-glutamate + 2 H+ + NADH | cytosol | 1.5.1.12 | A159_RS20465 | -